Pathway: Metabolic pathways - Pantoea piersonii (part 7 of 9)
KEGG pathway kpie01100
Organism: Pantoea piersonii (Prokaryotes > Bacteria > Enterobacteria > Pantoea)
Derived from the reference map by orthology, which does not show that the pathway is active here.

Further reactions:
  (S)-Methylmalonate semialdehyde <=> L-3-Aminoisobutanoate. L-Alanine + (S)-Methylmalonate semialdehyde <=> Pyruvate + L-3-Aminoisobutanoate (R04187, EC 2.6.1.18). Catalysed by beta-alanine--pyruvate transaminase: N5580_21515.
  (S)-Methylmalonate semialdehyde <=> L-3-Aminoisobutanoate. L-3-Aminoisobutanoate + 2-Oxoglutarate <=> (S)-Methylmalonate semialdehyde + L-Glutamate (R04188, EC 2.6.1.22). Catalysed by 4-aminobutyrate aminotransferase / (S)-3-amino-2-methylpropionate transaminase / 5-aminovalerate transaminase: gabT.
  (9Z,12Z,15Z)-Octadecatrienoic acid <=> Phosphatidylcholine. Phosphatidylcholine + H2O <=> 1-Acyl-sn-glycero-3-phosphocholine + (9Z,12Z,15Z)-Octadecatrienoic acid (R07859, EC 3.1.1.4). Catalysed by phospholipase A1/A2: pldA (N5580_17330).
  (9Z,12Z,15Z)-Octadecatrienoic acid <=> Phosphatidylcholine. Phosphatidylcholine + H2O <=> 2-Acyl-sn-glycero-3-phosphocholine + (9Z,12Z,15Z)-Octadecatrienoic acid (R07860, EC 3.1.1.32). Catalysed by phospholipase A1/A2: pldA.
  D-Phenylalanine <=> Phenylpyruvate. D-Phenylalanine + H2O + Quinone <=> Phenylpyruvate + Ammonia + Hydroquinone (R01374, EC 1.4.5.1). Catalysed by D-amino-acid dehydrogenase: N5580_07690, N5580_21505.
  L-Phenylalanine <=> N-Acetyl-L-phenylalanine. Acetyl-CoA + L-Phenylalanine <=> CoA + N-Acetyl-L-phenylalanine (R00693, EC 2.3.1.53). Catalysed by L-phenylalanine/L-methionine N-acetyltransferase: N5580_00605, N5580_01035.
  L-Phenylalanine <=> 2-Phenylacetamide. L-Phenylalanine + Oxygen <=> 2-Phenylacetamide + CO2 (R00698, EC 1.11.1.21). Catalysed by catalase-peroxidase: katG (N5580_14505).
  Mandelonitrile <=> Prunasin. Prunasin + H2O <=> Mandelonitrile + D-Glucose (R02558, EC 3.2.1.21). Catalysed by beta-glucosidase: bglX (N5580_12080).
  Prunasin <=> Amygdalin. Prunasin + D-Glucose <=> Amygdalin + H2O (R02985, EC 3.2.1.21). Catalysed by beta-glucosidase: bglX.
  Quercetin <=> Isoquercitrin. Isoquercitrin + H2O <=> Quercetin + beta-D-Glucose (R13065, EC 3.2.1.21). Catalysed by beta-glucosidase: bglX.
  4-Coumaryl alcohol <=> p-Hydroxyphenyl lignin (R04007, EC 1.11.1.21). Catalysed by catalase-peroxidase: katG.
  Coniferyl alcohol <=> Guaiacyl lignin (R02596, EC 1.11.1.21). Catalysed by catalase-peroxidase: katG.
  Sinapyl alcohol <=> Syringyl lignin (R03919, EC 1.11.1.21). Catalysed by catalase-peroxidase: katG.
  Itaconate <=> Itaconyl-CoA. ATP + Itaconate + CoA <=> ADP + Orthophosphate + Itaconyl-CoA (R02404, EC 6.2.1.5). Catalysed by succinyl-CoA synthetase alpha subunit: sucD; succinyl-CoA synthetase beta subunit: sucC.
  Glycerone phosphate <=> Methylglyoxal. Glycerone phosphate <=> Methylglyoxal + Orthophosphate (R01016, EC 4.2.3.3). Catalysed by methylglyoxal synthase: mgsA (N5580_11305).
  2-Deoxy-5-keto-D-gluconic acid 6-phosphate <=> 2-Deoxy-5-keto-D-gluconic acid. 2-Deoxy-5-keto-D-gluconic acid + ATP <=> 2-Deoxy-5-keto-D-gluconic acid 6-phosphate + ADP (R05661, EC 2.7.1.92). Catalysed by 5-dehydro-2-deoxygluconokinase: iolC (N5580_00905).
  D-Ribulose 5-phosphate <=> D-Ribulose. ATP + D-Ribulose <=> ADP + D-Ribulose 5-phosphate (R01526, EC 2.7.1.16). Catalysed by L-ribulokinase: N5580_09515.
  GTP <=> GMP. GTP + H2O <=> GMP + Diphosphate (R00426, EC 3.6.1.9). Catalysed by nucleoside triphosphate diphosphatase: mazG.
  GTP <=> Guanosine 3'-diphosphate 5'-triphosphate. ATP + GTP <=> AMP + Guanosine 3'-diphosphate 5'-triphosphate (R00429, EC 2.7.6.5). Catalysed by GTP pyrophosphokinase: relA (N5580_03565); GTP diphosphokinase / guanosine-3',5'-bis(diphosphate) 3'-diphosphatase: spoT (N5580_18035).
  Guanosine 3'-diphosphate 5'-triphosphate <=> Guanosine 3',5'-bis(diphosphate). Guanosine 3'-diphosphate 5'-triphosphate + H2O <=> Guanosine 3',5'-bis(diphosphate) + Orthophosphate (R03409, EC 3.6.1.11, 3.6.1.40). Catalysed by exopolyphosphatase / guanosine-5'-triphosphate,3'-diphosphate pyrophosphatase: ppx (N5580_04510), gppA (N5580_17505).
  Guanosine 3',5'-bis(diphosphate) <=> GDP. Guanosine 3',5'-bis(diphosphate) + H2O <=> GDP + Diphosphate (R00336, EC 3.1.7.2). Catalysed by GTP diphosphokinase / guanosine-3',5'-bis(diphosphate) 3'-diphosphatase: spoT.
  GDP <=> GTP. GTP + Pyruvate <=> GDP + Phosphoenolpyruvate (R00430, EC 2.7.1.40). Catalysed by pyruvate kinase: pyk, pykF.
  GTP <=> 3',5'-Cyclic GMP. GTP <=> 3',5'-Cyclic GMP + Diphosphate (R00434, EC 4.6.1.1). Catalysed by adenylate cyclase, class 1: N5580_17380.
  GMP <=> Guanosine. ATP + Guanosine <=> ADP + GMP (R01228, EC 2.7.1.73). Catalysed by inosine kinase: N5580_13470.
  Guanine <=> GMP. GMP + Diphosphate <=> Guanine + 5-Phospho-alpha-D-ribose 1-diphosphate (R01229, EC 2.4.2.22, 2.4.2.8). Catalysed by hypoxanthine phosphoribosyltransferase: hpt (N5580_14980); xanthine phosphoribosyltransferase: gpt (N5580_14200).
  Xanthine <=> Xanthosine 5'-phosphate. Xanthosine 5'-phosphate + Diphosphate <=> Xanthine + 5-Phospho-alpha-D-ribose 1-diphosphate (R02142, EC 2.4.2.22, 2.4.2.8). Catalysed by hypoxanthine phosphoribosyltransferase: hpt; xanthine phosphoribosyltransferase: gpt.
  Xanthosine 5'-phosphate <=> Xanthosine. Xanthosine 5'-phosphate + H2O <=> Xanthosine + Orthophosphate (R02719, EC 3.1.3.5). Catalysed by 5'-nucleotidase: N5580_12605; 5'/3'-nucleotidase: surE; 5'-nucleotidase / UDP-sugar diphosphatase: ushA.
  Xanthosine <=> Xanthine. Xanthosine + Orthophosphate <=> Xanthine + alpha-D-Ribose 1-phosphate (R02297, EC 2.4.2.1). Catalysed by purine-nucleoside phosphorylase: deoD; purine/pyrimidine-nucleoside phosphorylase: ppnP.
  dGTP <=> dGMP. dGTP + H2O <=> dGMP + Diphosphate (R01855, EC 3.6.1.-). Catalysed by XTP/dITP diphosphohydrolase: N5580_03185, N5580_19235.
  dGTP <=> Deoxyguanosine. dGTP + H2O <=> Deoxyguanosine + Triphosphate (R01856, EC 3.1.5.1). Catalysed by dGTPase: dgt (N5580_14865).
  Deoxyguanosine <=> dGMP. dGMP + H2O <=> Deoxyguanosine + Orthophosphate (R01968, EC 3.1.3.5, 3.1.3.89). Catalysed by 5'-nucleotidase: N5580_12605; 5'/3'-nucleotidase: surE; 5'-deoxynucleotidase: yfbR (N5580_05440); 5'-nucleotidase / UDP-sugar diphosphatase: ushA.
  Deoxyguanosine <=> Guanine. Deoxyguanosine + Orthophosphate <=> Guanine + 2-Deoxy-D-ribose 1-phosphate (R01969, EC 2.4.2.1). Catalysed by purine-nucleoside phosphorylase: deoD.
  GTP <=> dGTP. GTP + Formate <=> dGTP + CO2 + H2O (R11633, EC 1.1.98.6). Catalysed by ribonucleoside-triphosphate reductase (formate): nrdD (N5580_15980).
  Dihydrofolate <=> Folate. Dihydrofolate + NAD+ <=> Folate + NADH + H+ (R02235, EC 1.5.1.3). Catalysed by dihydrofolate reductase: folA.
  Folate <=> Tetrahydrofolate. Tetrahydrofolate + 2 NAD+ <=> Folate + 2 NADH + 2 H+ (R00937, EC 1.5.1.3). Catalysed by dihydrofolate reductase: folA.
  Tetrahydrofolate <=> 10-Formyltetrahydrofolate. 10-Formyltetrahydrofolate + H2O <=> Formate + Tetrahydrofolate (R00944, EC 3.5.1.10). Catalysed by formyltetrahydrofolate deformylase: purU (N5580_07810).
  Folinic acid <=> 5,10-Methenyltetrahydrofolate. ATP + Folinic acid + H+ <=> ADP + Orthophosphate + 5,10-Methenyltetrahydrofolate (R02301, EC 6.3.3.2). Catalysed by 5-formyltetrahydrofolate cyclo-ligase: N5580_03345.
  Tetrahydrofolate <=> 10-Formyltetrahydrofolate. L-Methionyl-tRNA + 10-Formyltetrahydrofolate <=> Tetrahydrofolate + N-Formylmethionyl-tRNA (R03940, EC 2.1.2.9). Catalysed by methionyl-tRNA formyltransferase: fmt (N5580_01635).
  Tetrahydrofolate <=> 5,10-Methenyltetrahydrofolate. 5'-Phosphoribosylglycinamide + 5,10-Methenyltetrahydrofolate + H2O <=> 5'-Phosphoribosyl-N-formylglycinamide + Tetrahydrofolate (R04326, EC 2.1.2.2). Catalysed by phosphoribosylglycinamide formyltransferase 1: purN.
  Folate <=> Tetrahydrofolate. Tetrahydrofolate + 2 NADP+ <=> Folate + 2 NADPH + 2 H+ (R00940, EC 1.5.1.3). Catalysed by dihydrofolate reductase: folA.
  Dihydrofolate <=> Folate. Dihydrofolate + NADP+ <=> Folate + NADPH + H+ (R02236, EC 1.5.1.3). Catalysed by dihydrofolate reductase: folA.
  Thiosulfate <=> Sulfite. Thiosulfate + Cyanide ion <=> Sulfite + Thiocyanate (R01931, EC 2.8.1.1). Catalysed by thiosulfate/3-mercaptopyruvate sulfurtransferase: sseA; thiosulfate sulfurtransferase: glpE (N5580_01105).
  P1,P4-Bis(5'-adenosyl)tetraphosphate <=> ADP. P1,P4-Bis(5'-adenosyl)tetraphosphate + H2O <=> 2 ADP (R00125, EC 3.6.1.41). Catalysed by bis(5'-nucleosyl)-tetraphosphatase (symmetrical): apaH (N5580_15385).
  AMP <=> Adenine. AMP + H2O <=> Adenine + D-Ribose 5-phosphate (R00182, EC 3.2.2.4). Catalysed by AMP nucleosidase: N5580_06745; pyrimidine/purine-5'-nucleotide nucleosidase: ppnN (N5580_14285).
  Adenosine <=> Adenine. Adenosine + Orthophosphate <=> Adenine + alpha-D-Ribose 1-phosphate (R01561, EC 2.4.2.1). Catalysed by purine-nucleoside phosphorylase: deoD; purine-nucleoside/S-methyl-5'-thioadenosine phosphorylase / adenosine deaminase: yfiH; purine/pyrimidine-nucleoside phosphorylase: ppnP.
  AMP <=> Adenine. AMP + Diphosphate <=> Adenine + 5-Phospho-alpha-D-ribose 1-diphosphate (R00190, EC 2.4.2.7). Catalysed by adenine phosphoribosyltransferase: apt (N5580_13515).
  ATP <=> AMP. ATP + H2O <=> AMP + Diphosphate (R00087, EC 3.6.1.9). Catalysed by nucleoside triphosphate diphosphatase: mazG.
  ATP <=> 3',5'-Cyclic AMP. ATP <=> 3',5'-Cyclic AMP + Diphosphate (R00089, EC 4.6.1.1). Catalysed by adenylate cyclase, class 1: N5580_17380.
  3',5'-Cyclic AMP <=> AMP. 3',5'-Cyclic AMP + H2O <=> AMP (R00191, EC 3.1.4.53). Catalysed by 3',5'-cyclic-AMP phosphodiesterase: cpdA (N5580_02645), N5580_04605.
  dATP <=> dADP. dATP + Pyruvate <=> dADP + Phosphoenolpyruvate (R01138, EC 2.7.1.40). Catalysed by pyruvate kinase: pyk, pykF.
  dADP <=> dAMP. ATP + dAMP <=> ADP + dADP (R01547, EC 2.7.4.3). Catalysed by adenylate kinase: adk.
  dAMP <=> Deoxyadenosine. dAMP + H2O <=> Deoxyadenosine + Orthophosphate (R02088, EC 3.1.3.5, 3.1.3.89). Catalysed by 5'-nucleotidase: N5580_12605; 5'/3'-nucleotidase: surE; 5'-deoxynucleotidase: yfbR; 5'-nucleotidase / UDP-sugar diphosphatase: ushA.
  Deoxyadenosine <=> Deoxyinosine. Deoxyadenosine + H2O <=> Deoxyinosine + Ammonia (R02556, EC 3.5.4.4). Catalysed by adenosine deaminase: add.
  Deoxyadenosine <=> Adenine. Deoxyadenosine + Orthophosphate <=> Adenine + 2-Deoxy-D-ribose 1-phosphate (R02557, EC 2.4.2.1). Catalysed by purine-nucleoside phosphorylase: deoD.
  ATP <=> dATP. ATP + Formate <=> dATP + CO2 + H2O (R11634, EC 1.1.98.6). Catalysed by ribonucleoside-triphosphate reductase (formate): nrdD.
  Methanesulfonic acid <=> Sulfite. Methanesulfonic acid + Reduced FMN + Oxygen <=> FMN + Sulfite + H2O + Formaldehyde (R10206, EC 1.14.14.34, 1.14.14.5). Catalysed by FMN reductase: ssuE (N5580_11415); alkanesulfonate monooxygenase: N5580_04910, ssuD (N5580_11425).
  L-Methionine <=> Methanethiol. L-Methionine + H2O <=> Methanethiol + Ammonia + 2-Oxobutanoate (R00654, EC 4.4.1.11). Catalysed by methionine-gamma-lyase: N5580_14985.
  L-Methionine <=> L-Methionine S-oxide. L-Methionine + Thioredoxin disulfide + H2O <=> L-Methionine S-oxide + Thioredoxin (R02025, EC 1.8.4.14). Catalysed by L-methionine (R)-S-oxide reductase: N5580_07500.
  Cob(I)yrinate a,c diamide <=> Adenosyl cobyrinate a,c diamide. Cob(I)yrinate a,c diamide + ATP <=> Adenosyl cobyrinate a,c diamide + Triphosphate (R05220, EC 2.5.1.17). Catalysed by cob(I)alamin adenosyltransferase: cobO.
  1-(5'-Phosphoribosyl)-5-amino-4-imidazolecarboxamide <=> 5-Amino-4-imidazolecarboxyamide. 1-(5'-Phosphoribosyl)-5-amino-4-imidazolecarboxamide + Diphosphate <=> 5-Amino-4-imidazolecarboxyamide + 5-Phospho-alpha-D-ribose 1-diphosphate (R04378, EC 2.4.2.7). Catalysed by adenine phosphoribosyltransferase: apt.
  IMP <=> Inosine. ATP + Inosine <=> ADP + IMP (R01131, EC 2.7.1.73). Catalysed by inosine kinase: N5580_13470.
  Hypoxanthine <=> Deoxyinosine. Deoxyinosine + Orthophosphate <=> Hypoxanthine + 2-Deoxy-D-ribose 1-phosphate (R02748, EC 2.4.2.1). Catalysed by purine-nucleoside phosphorylase: deoD.
  IMP <=> Hypoxanthine. IMP + Diphosphate <=> Hypoxanthine + 5-Phospho-alpha-D-ribose 1-diphosphate (R01132, EC 2.4.2.8). Catalysed by hypoxanthine phosphoribosyltransferase: hpt.
  IMP <=> GMP. IMP + Ammonia + NADP+ <=> GMP + NADPH + H+ (R01134, EC 1.7.1.7). Catalysed by GMP reductase: N5580_15155.
  Dimethylallyl diphosphate <=> tRNA containing 6-isopentenyladenosine. Dimethylallyl diphosphate + tRNA adenine <=> Diphosphate + tRNA containing 6-isopentenyladenosine (R01122, EC 2.5.1.75). Catalysed by tRNA dimethylallyltransferase: miaA (N5580_01935).
  3-Methyl-2-oxobutanoic acid <=> L-Valine. L-Valine + Pyruvate <=> 3-Methyl-2-oxobutanoic acid + L-Alanine (R01215, EC 2.6.1.66). Catalysed by valine--pyruvate aminotransferase: N5580_00085; alanine-synthesizing transaminase: N5580_05445.
  2-Oxobutanoate <=> Propanoyl-CoA. 2-Oxobutanoate + CoA <=> Propanoyl-CoA + Formate (R06987, EC 2.3.1.54). Catalysed by formate C-acetyltransferase: pflB.
  alpha-D-Glucose <=> D-Fructose (R00878, EC 5.3.1.5). Catalysed by xylose isomerase: xylA (N5580_00180).
  D-Fructose <=> D-Fructose 6-phosphate. ATP + D-Fructose <=> ADP + D-Fructose 6-phosphate (R00760, EC 2.7.1.4). Catalysed by fructokinase: mak (N5580_13915).
  D-Fructose 1-phosphate <=> Glycerone phosphate. D-Fructose 1-phosphate <=> Glycerone phosphate + D-Glyceraldehyde (R02568, EC 4.1.2.13). Catalysed by fructose-bisphosphate aldolase, class II: N5580_02680, N5580_02685, fbaA, N5580_09280; fructose-bisphosphate aldolase, class I: fbaB.
  D-Fructose 1-phosphate <=> D-Fructose 1,6-bisphosphate. ATP + D-Fructose 1-phosphate <=> ADP + D-Fructose 1,6-bisphosphate (R13203, EC 2.7.1.56). Catalysed by 1-phosphofructokinase: fruK (N5580_05750).
  D-Mannose <=> D-Mannose 6-phosphate. Protein N(pi)-phospho-L-histidine + D-Mannose <=> Protein histidine + D-Mannose 6-phosphate (R02630, EC 2.7.1.191). Catalysed by mannose PTS system EIIAB component: manX (N5580_07575); mannose PTS system EIIC component: N5580_07570; mannose PTS system EIID component: N5580_07565.
  D-Fructose <=> D-Fructose 1-phosphate. Protein N(pi)-phospho-L-histidine + D-Fructose <=> Protein histidine + D-Fructose 1-phosphate (R03232, EC 2.7.1.202). Catalysed by fructose PTS system EIIA component: N5580_02700; fructose PTS system EIIB component: N5580_02695; fructose PTS system EIIBC or EIIC component: N5580_02690, fruA (N5580_05755).
  alpha-D-Glucose <=> beta-D-Glucose (R01602, EC 5.1.3.3). Catalysed by aldose 1-epimerase: galM.
  beta-D-Glucose <=> beta-D-Glucose 6-phosphate. ATP + beta-D-Glucose <=> ADP + beta-D-Glucose 6-phosphate (R01600, EC 2.7.1.2). Catalysed by glucokinase: glk.
  alpha-D-Glucose 6-phosphate <=> alpha-D-Glucose. Protein N(pi)-phospho-L-histidine + D-Glucose <=> Protein histidine + alpha-D-Glucose 6-phosphate (R02738, EC 2.7.1.199). Catalysed by sugar PTS system EIIA component: crr (N5580_04785); glucose PTS system EIICB or EIICBA component: ptsG (N5580_10815); maltose/glucose PTS system EIICB component: N5580_08120, malX (N5580_09470), N5580_19810; glucose PTS system EIICBA or EIICB component: N5580_21660.
  CTP <=> CMP. CTP + H2O <=> CMP + Diphosphate (R00515, EC 3.6.1.9, 3.6.1.-). Catalysed by nucleoside triphosphate diphosphatase: mazG; nucleoside triphosphate pyrophosphatase: N5580_01800.
  CMP <=> Cytosine. CMP + H2O <=> Cytosine + D-Ribose 5-phosphate (R00510, EC 3.2.2.10). Catalysed by pyrimidine/purine-5'-nucleotide nucleosidase: ppnN.
  CMP <=> Cytidine. CMP + H2O <=> Cytidine + Orthophosphate (R00511, EC 3.1.3.5, 3.1.3.-). Catalysed by 5'-nucleotidase: N5580_12605; 5'/3'-nucleotidase: surE; pyrimidine 5'-nucleotidase: yjjG (N5580_15595); 5'-nucleotidase / UDP-sugar diphosphatase: ushA.
  Cytidine <=> Uridine. Cytidine + H2O <=> Uridine + Ammonia (R01878, EC 3.5.4.5). Catalysed by cytidine deaminase: cdd (N5580_05850).
  Cytidine <=> Cytosine. Cytidine + Orthophosphate <=> Cytosine + alpha-D-Ribose 1-phosphate (R02296, EC 2.4.2.2). Catalysed by purine/pyrimidine-nucleoside phosphorylase: ppnP.
  CMP <=> Cytidine. ATP + Cytidine <=> ADP + CMP (R00513, EC 2.7.1.48). Catalysed by uridine kinase: udk (N5580_06050).
  CMP <=> Cytidine. UTP + Cytidine <=> UDP + CMP (R00516). Catalysed by uridine kinase: udk.
  CMP <=> Cytidine. GTP + Cytidine <=> GDP + CMP (R00517, EC 2.7.1.48). Catalysed by uridine kinase: udk.
  CMP <=> Cytidine. dATP + Cytidine <=> dADP + CMP (R01548). Catalysed by uridine kinase: udk.
  CMP <=> Cytidine. dGTP + Cytidine <=> dGDP + CMP (R02091). Catalysed by uridine kinase: udk.
  CMP <=> Cytidine. dCTP + Cytidine <=> dCDP + CMP (R02371). Catalysed by uridine kinase: udk.
  CMP <=> Cytidine. dUTP + Cytidine <=> dUDP + CMP (R02372). Catalysed by uridine kinase: udk.
  CDP <=> CMP. ATP + CMP <=> ADP + CDP (R00512, EC 2.7.4.25). Catalysed by CMP/dCMP kinase: cmk (N5580_11550).
  dCTP <=> dUTP. dCTP + H2O <=> dUTP + Ammonia (R02325, EC 3.5.4.13). Catalysed by dCTP deaminase: dcd (N5580_06055).
  dUDP <=> dUMP. ATP + dUMP <=> ADP + dUDP (R02098, EC 2.7.4.9). Catalysed by dTMP kinase: tmk.
  dUTP <=> UTP. UTP + Formate <=> dUTP + CO2 + H2O (R11635, EC 1.1.98.6). Catalysed by ribonucleoside-triphosphate reductase (formate): nrdD.
  CTP <=> dCTP. CTP + Formate <=> dCTP + CO2 + H2O (R11636, EC 1.1.98.6). Catalysed by ribonucleoside-triphosphate reductase (formate): nrdD.
  L-Serine <=> D-Serine (R00589, EC 5.1.1.10). Catalysed by amino-acid racemase: N5580_18415.
  L-Serine <=> Dehydroalanine. L-Serine <=> Dehydroalanine + H2O (R00590, EC 4.3.1.17). Catalysed by L-serine dehydratase: sdaA.
  L-Serine <=> 5,10-Methylenetetrahydromethanopterin. L-Serine + 5,6,7,8-Tetrahydromethanopterin <=> 5,10-Methylenetetrahydromethanopterin + Glycine + H2O (R09099, EC 2.1.2.1). Catalysed by glycine hydroxymethyltransferase: N5580_04320.
  D-Glycerate <=> 2-Hydroxy-3-oxopropanoate. D-Glycerate + NAD+ <=> 2-Hydroxy-3-oxopropanoate + NADH + H+ (R01745, EC 1.1.1.60). Catalysed by 2-hydroxy-3-oxopropionate reductase: garR (N5580_14230).
  D-Glycerate <=> 2-Hydroxy-3-oxopropanoate. D-Glycerate + NADP+ <=> 2-Hydroxy-3-oxopropanoate + NADPH + H+ (R01747, EC 1.1.1.60). Catalysed by 2-hydroxy-3-oxopropionate reductase: garR.
  Chitobiose <=> N-Acetyl-D-glucosamine. Chitobiose + H2O <=> 2 N-Acetyl-D-glucosamine (R00022, EC 3.2.1.52). Catalysed by beta-N-acetylhexosaminidase: nagZ (N5580_10780).
  Uroporphyrinogen I <=> Coproporphyrinogen I. Uroporphyrinogen I <=> Coproporphyrinogen I + 4 CO2 (R04972, EC 4.1.1.37). Catalysed by uroporphyrinogen decarboxylase: hemE.
  Heme <=> Heme O. Heme + H2O + trans,trans-Farnesyl diphosphate <=> Heme O + Diphosphate (R07411, EC 2.5.1.141). Catalysed by heme o synthase: cyoE (N5580_13735).
  Hydroxyproline <=> L-1-Pyrroline-3-hydroxy-5-carboxylate. Hydroxyproline + NAD+ <=> L-1-Pyrroline-3-hydroxy-5-carboxylate + NADH + H+ (R03291, EC 1.5.1.2). Catalysed by pyrroline-5-carboxylate reductase: proC.
  Hydroxyproline <=> L-1-Pyrroline-3-hydroxy-5-carboxylate. Hydroxyproline + NADP+ <=> L-1-Pyrroline-3-hydroxy-5-carboxylate + NADPH + H+ (R03293, EC 1.5.1.2). Catalysed by pyrroline-5-carboxylate reductase: proC.
  alpha-D-Ribose 1-phosphate <=> D-Ribose 5-phosphate (R01057, EC 5.4.2.2, 5.4.2.7). Catalysed by phosphoglucomutase: pgm; phosphopentomutase: deoB (N5580_02900).
  UMP <=> UTP. UTP + H2O <=> UMP + Diphosphate (R00662, EC 3.6.1.9, 3.6.1.-). Catalysed by nucleoside triphosphate diphosphatase: mazG; nucleoside triphosphate pyrophosphatase: N5580_01800; UTP pyrophosphatase: N5580_02305.
  UMP <=> Uridine. UMP + H2O <=> Uridine + Orthophosphate (R00963, EC 3.1.3.5, 3.1.3.-). Catalysed by 5'-nucleotidase: N5580_12605; 5'/3'-nucleotidase: surE; pyrimidine 5'-nucleotidase: yjjG; 5'-nucleotidase / UDP-sugar diphosphatase: ushA.
  UMP <=> Uracil. UMP + Diphosphate <=> Uracil + 5-Phospho-alpha-D-ribose 1-diphosphate (R00966, EC 2.4.2.9). Catalysed by uracil phosphoribosyltransferase: upp (N5580_04545).
  UMP <=> Uridine. UTP + Uridine <=> UDP + UMP (R00967). Catalysed by uridine kinase: udk.
  UMP <=> Uridine. GTP + Uridine <=> GDP + UMP (R00968, EC 2.7.1.48). Catalysed by uridine kinase: udk.
  UMP <=> Uridine. ITP + Uridine <=> IDP + UMP (R00970). Catalysed by uridine kinase: udk.
  UMP <=> Uridine. dGTP + Uridine <=> dGDP + UMP (R01880). Catalysed by uridine kinase: udk.
  UMP <=> Uridine. dTTP + Uridine <=> dTDP + UMP (R02097). Catalysed by uridine kinase: udk.
  UMP <=> Uridine. dCTP + Uridine <=> dCDP + UMP (R02327). Catalysed by uridine kinase: udk.
  UMP <=> Uridine. dUTP + Uridine <=> dUDP + UMP (R02332). Catalysed by uridine kinase: udk.
  UMP <=> Uracil. UMP + H2O <=> Uracil + D-Ribose 5-phosphate (R12955, EC 3.2.2.10). Catalysed by pyrimidine/purine-5'-nucleotide nucleosidase: ppnN.
  Riboflavin <=> FMN. FMN + H2O <=> Riboflavin + Orthophosphate (R00548, EC 3.1.3.102, 3.1.3.2). Catalysed by 4-phytase / acid phosphatase: N5580_12010; FMN hydrolase / 5-amino-6-(5-phospho-D-ribitylamino)uracil phosphatase: N5580_12840; FMN hydrolase / 5-amino-6-(5-phospho-D-ribitylamino)uracil phosphatase: yigB.
  Thiamin diphosphate <=> Thiamin monophosphate. Thiamin diphosphate + H2O <=> Thiamin monophosphate + Orthophosphate (R00615, EC 3.6.1.-). Catalysed by ribosome biogenesis GTPase / thiamine phosphate phosphatase: rsgA.
  Thiamin diphosphate <=> Thiamin triphosphate. Thiamin diphosphate + ADP <=> Thiamin triphosphate + AMP (R11319, EC 2.7.4.3). Catalysed by adenylate kinase: adk.
  Inositol 1-phosphate <=> myo-Inositol. Inositol 1-phosphate + H2O <=> myo-Inositol + Orthophosphate (R01185, EC 3.1.3.25). Catalysed by myo-inositol-1(or 4)-monophosphatase: suhB, N5580_12000, N5580_13860.
  myo-Inositol <=> 2,4,6/3,5-Pentahydroxycyclohexanone. myo-Inositol + NAD+ <=> 2,4,6/3,5-Pentahydroxycyclohexanone + NADH + H+ (R01183, EC 1.1.1.18). Catalysed by myo-inositol 2-dehydrogenase / D-chiro-inositol 1-dehydrogenase: N5580_00895, N5580_12955, N5580_16495, N5580_20805.
  2,4,6/3,5-Pentahydroxycyclohexanone <=> 3D-3,5/4-Trihydroxycyclohexane-1,2-dione. 2,4,6/3,5-Pentahydroxycyclohexanone <=> 3D-3,5/4-Trihydroxycyclohexane-1,2-dione + H2O (R02782, EC 4.2.1.44). Catalysed by inosose dehydratase: iolE (N5580_00890), N5580_16480, iolE (N5580_19075).
  3D-3,5/4-Trihydroxycyclohexane-1,2-dione <=> 5-Deoxy-D-glucuronate. 3D-3,5/4-Trihydroxycyclohexane-1,2-dione + H2O <=> 5-Deoxy-D-glucuronate (R08603, EC 3.7.1.22). Catalysed by 3D-(3,5/4)-trihydroxycyclohexane-1,2-dione acylhydrolase (decyclizing): iolD (N5580_00900).
  5-Deoxy-D-glucuronate <=> 2-Deoxy-5-keto-D-gluconic acid (R08503, EC 5.3.1.30). Catalysed by 5-deoxy-glucuronate isomerase: iolB (N5580_00880).
  Menaquinone <=> Menaquinol. Menaquinone + H+ + NADH <=> Menaquinol + NAD+ (R02964, EC 1.6.5.2). Catalysed by NAD(P)H dehydrogenase (quinone): N5580_04925; NAD(P)H dehydrogenase (quinone): wrbA (N5580_11240); NAD(P)H dehydrogenase (quinone): N5580_03010.
  2-Polyprenyl-6-methoxyphenol <=> 2-Polyprenyl-6-methoxy-1,4-benzoquinone. 2-Polyprenyl-6-methoxyphenol + Oxygen <=> 2-Polyprenyl-6-methoxy-1,4-benzoquinone + H2O (R08773, EC 1.14.13.-). Catalysed by 2-octaprenyl-6-methoxyphenol hydroxylase: ubiH.
  2-Polyprenyl-6-methoxy-1,4-benzoquinone <=> 2-Polyprenyl-3-methyl-6-methoxy-1,4-benzoquinone. 2-Polyprenyl-6-methoxy-1,4-benzoquinone + S-Adenosyl-L-methionine <=> 2-Polyprenyl-3-methyl-6-methoxy-1,4-benzoquinone + S-Adenosyl-L-homocysteine (R08774). Catalysed by demethylmenaquinone methyltransferase / 2-methoxy-6-polyprenyl-1,4-benzoquinol methylase: ubiE.
  2-Polyprenyl-3-methyl-6-methoxy-1,4-benzoquinone <=> 2-Polyprenyl-3-methyl-5-hydroxy-6-methoxy-1,4-benzoquinone. 2-Polyprenyl-3-methyl-6-methoxy-1,4-benzoquinone + Reduced acceptor + Oxygen <=> 2-Polyprenyl-3-methyl-5-hydroxy-6-methoxy-1,4-benzoquinone + Acceptor + H2O (R08775, EC 1.14.13.-). Catalysed by 3-demethoxyubiquinol 3-hydroxylase: ubiF.
  Links Ubiquinol and Ubiquinone. 2 Ubiquinol + Oxygen + 4 H+ <=> 2 Ubiquinone + 2 H2O + 4 H+ (R11325, EC 7.1.1.7). Catalysed by cytochrome bd ubiquinol oxidase subunit I: N5580_03020, cydA (N5580_12435), N5580_20270; cytochrome bd ubiquinol oxidase subunit II: cydB (N5580_03025), cydB (N5580_12430).
  Links Ubiquinol and Ubiquinone. 2 Ubiquinol + Oxygen + 8 H+ <=> 2 Ubiquinone + 2 H2O + 8 H+ (R11335, EC 7.1.1.3). Catalysed by cytochrome o ubiquinol oxidase subunit II: cyoA (N5580_13715); cytochrome o ubiquinol oxidase subunit I: cyoB (N5580_13720).
  L-Homocysteine <=> L-Methionine. S-Methyl-L-methionine + L-Homocysteine <=> 2 L-Methionine (R11063, EC 2.1.1.10). Catalysed by homocysteine S-methyltransferase: mmuM (N5580_03995).
  meso-2,6-Diaminoheptanedioate <=> UDP-N-acetylmuramoyl-L-alanyl-gamma-D-glutamyl-meso-2,6-diaminopimelate. ATP + UDP-N-acetylmuramoyl-L-alanyl-D-glutamate + meso-2,6-Diaminoheptanedioate <=> ADP + Orthophosphate + UDP-N-acetylmuramoyl-L-alanyl-gamma-D-glutamyl-meso-2,6-diaminopimelate (R02788, EC 6.3.2.13). Catalysed by UDP-N-acetylmuramoyl-L-alanyl-D-glutamate--2,6-diaminopimelate ligase: murE (N5580_15245).
  UDP-N-acetylmuramoyl-L-alanyl-gamma-D-glutamyl-meso-2,6-diaminopimelate <=> UDP-N-acetylmuramoyl-L-alanyl-D-glutamyl-6-carboxy-L-lysyl-D-alanyl-D-alanine. ATP + UDP-N-acetylmuramoyl-L-alanyl-gamma-D-glutamyl-meso-2,6-diaminopimelate + D-Alanyl-D-alanine <=> ADP + Orthophosphate + UDP-N-acetylmuramoyl-L-alanyl-D-glutamyl-6-carboxy-L-lysyl-D-alanyl-D-alanine (R04617, EC 6.3.2.10). Catalysed by UDP-N-acetylmuramoyl-tripeptide--D-alanyl-D-alanine ligase: murF (N5580_15240).
  UDP-N-acetylmuramoyl-L-alanyl-D-glutamyl-6-carboxy-L-lysyl-D-alanyl-D-alanine <=> Undecaprenyl-diphospho-N-acetylmuramoyl-L-alanyl-D-glutamyl-meso-2,6-diaminopimeloyl-D-alanyl-D-alanine. UDP-N-acetylmuramoyl-L-alanyl-D-glutamyl-6-carboxy-L-lysyl-D-alanyl-D-alanine + di-trans,poly-cis-Undecaprenyl phosphate <=> UMP + Undecaprenyl-diphospho-N-acetylmuramoyl-L-alanyl-D-glutamyl-meso-2,6-diaminopimeloyl-D-alanyl-D-alanine (R05630, EC 2.7.8.13). Catalysed by phospho-N-acetylmuramoyl-pentapeptide-transferase: mraY (N5580_15235).
  Undecaprenyl-diphospho-N-acetylmuramoyl-L-alanyl-D-glutamyl-meso-2,6-diaminopimeloyl-D-alanyl-D-alanine <=> Undecaprenyl-diphospho-N-acetylmuramoyl-(N-acetylglucosamine)-L-alanyl-D-glutamyl-meso-2,6-diaminopimeloyl-D-alanyl-D-alanine. Undecaprenyl-diphospho-N-acetylmuramoyl-L-alanyl-D-glutamyl-meso-2,6-diaminopimeloyl-D-alanyl-D-alanine + UDP-N-acetyl-alpha-D-glucosamine <=> Undecaprenyl-diphospho-N-acetylmuramoyl-(N-acetylglucosamine)-L-alanyl-D-glutamyl-meso-2,6-diaminopimeloyl-D-alanyl-D-alanine + UDP (R05032, EC 2.4.1.227). Catalysed by UDP-N-acetylglucosamine--N-acetylmuramyl-(pentapeptide) pyrophosphoryl-undecaprenol N-acetylglucosamine transferase: murG (N5580_15220).
  UDP-glucose <=> D-Glucose 1-phosphate. UDP-glucose + H2O <=> UMP + D-Glucose 1-phosphate (R00287, EC 3.6.1.9). Catalysed by nucleoside triphosphate diphosphatase: mazG.
  Sucrose <=> D-Glucose + D-Fructose. Sucrose + H2O <=> D-Fructose + D-Glucose (R00801, EC 3.2.1.20). Catalysed by alpha-glucosidase: N5580_02840.
  alpha,alpha-Trehalose <=> D-Glucose. alpha,alpha-Trehalose + H2O <=> 2 D-Glucose (R00010, EC 3.2.1.28). Catalysed by alpha,alpha-trehalase: N5580_03000, treA (N5580_10310).
  UDP-glucose <=> alpha,alpha'-Trehalose 6-phosphate. UDP-glucose + alpha-D-Glucose 6-phosphate <=> UDP + alpha,alpha'-Trehalose 6-phosphate (R02737, EC 2.4.1.15). Catalysed by trehalose 6-phosphate synthase: otsA (N5580_07195).
  alpha,alpha'-Trehalose 6-phosphate <=> alpha,alpha-Trehalose. alpha,alpha'-Trehalose 6-phosphate + H2O <=> alpha,alpha-Trehalose + Orthophosphate (R02778, EC 3.1.3.12). Catalysed by trehalose 6-phosphate phosphatase: otsB (N5580_07190).
  UDP-glucose <=> Cellulose. UDP-glucose + Cellulose <=> UDP + Cellulose (R02889, EC 2.4.1.12). Catalysed by cellulose synthase (UDP-forming): bcsA (N5580_17565).
  Cellobiose <=> D-Glucose. Cellobiose + H2O <=> 2 D-Glucose (R00306, EC 3.2.1.21). Catalysed by beta-glucosidase: bglX.
  Cellodextrin <=> Cellobiose. Cellodextrin + (n-2) H2O <=> (n-2) D-Glucose + Cellobiose (R02887, EC 3.2.1.21). Catalysed by beta-glucosidase: bglX.
  beta-D-Glucoside <=> D-Glucose. beta-D-Glucoside + H2O <=> D-Glucose + ROH (R03527, EC 3.2.1.21). Catalysed by beta-glucosidase: bglX.
  D-Glucuronolactone <=> D-Glucarate. D-Glucuronolactone + NAD+ + 2 H2O <=> D-Glucarate + NADH + H+ (R02957, EC 1.2.1.3). Catalysed by aldehyde dehydrogenase (NAD+): N5580_06550.
  D-Glucarate <=> 5-Dehydro-4-deoxy-D-glucarate. D-Glucarate <=> 5-Dehydro-4-deoxy-D-glucarate + H2O (R02752, EC 4.2.1.40). Catalysed by glucarate dehydratase: gudD (N5580_14240).
  5-Dehydro-4-deoxy-D-glucarate <=> 2-Hydroxy-3-oxopropanoate. 5-Dehydro-4-deoxy-D-glucarate <=> Pyruvate + 2-Hydroxy-3-oxopropanoate (R02754, EC 4.1.2.20). Catalysed by 2-dehydro-3-deoxyglucarate aldolase: garL.
  D-Glucarate <=> 2-Dehydro-3-deoxy-D-glucarate. D-Glucarate <=> 2-Dehydro-3-deoxy-D-glucarate + H2O (R08056, EC 4.2.1.40). Catalysed by glucarate dehydratase: gudD.
  L-Gulonate <=> D-Fructuronate. L-Gulonate + NAD+ <=> D-Fructuronate + NADH + H+ (R10848, EC 1.1.1.380). Catalysed by L-gulonate 5-dehydrogenase: N5580_05975.
  L-Xylulose <=> L-Xylulose 1-phosphate. ATP + L-Xylulose <=> ADP + L-Xylulose 1-phosphate (R01902, EC 2.7.1.5). Catalysed by rhamnulokinase: rhaB (N5580_08895).
